glutaryl-CoA degradation in an organism or community that the file does not name
Subsystem of filtered-Reactions.tbl (DriesClose/Validation-PaRMMoSaHN), a genome-scale metabolic model of an organism or community that the file does not name. It holds 22 reactions and 8 genes.

1. Acetyl-CoA:acetyl-CoA C-acetyltransferase (rxn00178_c0), EC 2.3.1.16, 2.3.1.9
   2 Acetyl-CoA <-> CoA + Acetoacetyl-CoA  (cytosol)
   Genes: HFBJIN_02335 or HFBJIN_18645

2. (S)-3-Hydroxybutanoyl-CoA:NAD+ oxidoreductase (rxn01451_c0), EC 1.1.1.35
   NAD + (S)-3-Hydroxybutyryl-CoA <-> H+ + NADH + Acetoacetyl-CoA  (cytosol)
   Genes: HFBJIN_01740

3. butanoyl-CoA:acetyl-CoA C-butanoyltransferase (rxn00874_c0), EC 2.3.1.9, 2.3.1.16
   Acetyl-CoA + Butyryl-CoA <-> CoA + 3-Oxohexanoyl-CoA  (cytosol)
   Genes: HFBJIN_02335 or HFBJIN_18645

4. (S)-Hydroxyhexanoyl-CoA:NAD+ oxidoreductase (rxn03249_c0), EC 1.1.1.35
   NAD + (S)-Hydroxyhexanoyl-CoA <-> H+ + NADH + 3-Oxohexanoyl-CoA  (cytosol)
   Genes: HFBJIN_01740

5. Glutaryl-CoA:(acceptor) 2,3-oxidoreductase (decarboxylating) (rxn01802_c0), EC 1.3.8.6
   H+ + FAD + Glutaryl-CoA -> CO2 + Crotonyl-CoA + FADH2  (cytosol)
   Genes: HFBJIN_01725 or HFBJIN_10560 or HFBJIN_14920 or HFBJIN_23090 or HFBJIN_26130

6. (S)-3-Hydroxyhexadecanoyl-CoA:NAD+ oxidoreductase (rxn03239_c0), EC 1.1.1.35
   NAD + (S)-3-Hydroxyhexadecanoyl-CoA <-> H+ + NADH + 3-Oxopalmitoyl-CoA  (cytosol)
   Genes: HFBJIN_01740

7. (S)-3-Hydroxydodecanoyl-CoA:NAD+ oxidoreductase (rxn03242_c0), EC 1.1.1.35
   NAD + (S)-3-Hydroxydodecanoyl-CoA <-> H+ + NADH + 3-Oxododecanoyl-CoA  (cytosol)
   Genes: HFBJIN_01740

8. (S)-Hydroxydecanoyl-CoA:NAD+ oxidoreductase (rxn03244_c0), EC 1.1.1.35
   NAD + (S)-Hydroxydecanoyl-CoA <-> H+ + NADH + 3-Oxodecanoyl-CoA  (cytosol)
   Genes: HFBJIN_01740

9. (S)-Hydroxyoctanoyl-CoA:NAD+ oxidoreductase (rxn03246_c0), EC 1.1.1.35
   NAD + (S)-Hydroxyoctanoyl-CoA <-> H+ + NADH + 3-Oxooctanoyl-CoA  (cytosol)
   Genes: HFBJIN_01740

10. 3alpha,7alpha,24-trihydroxy-5beta-cholestanoyl-CoA:NAD+ oxidoreductase (rxn03287_c0), EC 1.1.1.35
   NAD + 3alpha,7alpha,24-Trihydroxy-5beta-cholestanoyl-CoA <-> H+ + NADH + 3alpha,7alpha-Dihydroxy-5beta-24-oxocholestanoyl-CoA  (cytosol)
   Genes: HFBJIN_01740

11. 3alpha,7alpha,12alpha,24-tetrahydroxy-5beta-cholestanoyl-CoA:NAD+ oxidoreductase (rxn03289_c0), EC 1.1.1.35
   NAD + 3alpha,7alpha,12alpha,24-Tetrahydroxy-5beta-cholestanoyl-CoA <-> H+ + NADH + 3alpha,7alpha,12alpha-Trihydroxy-5beta-24-oxocholestanoyl-CoA  (cytosol)
   Genes: HFBJIN_01740

12. 3alpha,7alpha,12alpha,24-tetrahydroxy-5beta-cholestanoyl-CoA:NAD+ oxidoreductase (rxn15495_c0), EC 1.1.1.35
   NAD + (24R,25R)-3alpha,7alpha,12alpha,24-Tetrahydroxy-5beta-cholestan-26- oyl-CoA <-> H+ + NADH + 3alpha,7alpha,12alpha-Trihydroxy-5beta-24-oxocholestanoyl-CoA  (cytosol)
   Genes: HFBJIN_01740

13. (3S)-3-Hydroxyacyl-CoA:NAD+ oxidoreductase (rxn03860_c0), EC 1.1.1.35
   NAD + (Hydroxymethylphenyl)succinyl-CoA <-> H+ + NADH + Benzoylsuccinyl-CoA  (cytosol)
   Genes: HFBJIN_01740

14. (S)-3-hydroxyacyl-CoA:NAD+ oxidoreductase (rxn04750_c0), EC 1.1.1.35
   H+ + NADH + 3-Oxoadipyl-CoA -> NAD + (3S)-3-Hydroxyadipyl-CoA  (cytosol)
   Genes: HFBJIN_01740

15. (3S)-3-Hydroxyacyl-CoA:NAD+ oxidoreductase (rxn06037_c0), EC 1.1.1.35
   NAD + (S)-3-Hydroxyacyl-CoA <-> H+ + NADH + 3-Oxoacyl-CoA  (cytosol)
   Genes: HFBJIN_01740

16. (S)-3-Hydroxytetradecanoyl-CoA:NAD+ oxidoreductase (rxn06777_c0), EC 1.1.1.35
   H+ + NADH + 3-Oxotetradecanoyl-CoA -> NAD + (S)-3-Hydroxytetradecanoyl-CoA  (cytosol)
   Genes: HFBJIN_01740

17. rxn07680 (rxn07680_c0), EC 1.1.1.35
   NAD + 3-Hydroxy-OPC8-CoA <-> H+ + NADH + 3-Oxo-OPC8-CoA  (cytosol)
   Genes: HFBJIN_01740

18. rxn07684 (rxn07684_c0), EC 1.1.1.35
   NAD + 3-Hydroxy-OPC6-CoA <-> H+ + NADH + 3-Oxo-OPC6-CoA  (cytosol)
   Genes: HFBJIN_01740

19. rxn07688 (rxn07688_c0), EC 1.1.1.35
   NAD + 3-Hydroxy-OPC4-CoA <-> H+ + NADH + 3-Oxo-OPC4-CoA  (cytosol)
   Genes: HFBJIN_01740

20. 3-hydroxy-5-methylhex-4-enoyl-CoA:NAD+ oxidoreductase (rxn07883_c0), EC 1.1.1.35
   NAD + 3-Hydroxy-5-methylhex-4-enoyl-CoA <-> H+ + NADH + 5-Methyl-3-oxo-4-hexenoyl-CoA  (cytosol)
   Genes: HFBJIN_01740

21. 3-hydroxyacyl-CoA dehydrogenase (3-oxooctadecanoyl-CoA) (rxn08700_c0), EC 1.1.1.35
   NAD + (S)-3-Hydroxyoctadecanoyl-CoA -> H+ + NADH + 3-Oxostearoyl-CoA  (cytosol)
   Genes: HFBJIN_01740

22. 3-Hydroxy-2-methylpropanoate:NAD+ oxidoreductase (rxn15510_c0), EC 1.1.1.35
   NAD + (2R)-3-hydroxy-2-methylpropanoate <-> H+ + NADH + (2S)-2-methyl-3-oxopropanoate  (cytosol)
   Genes: HFBJIN_01740

Genes: HFBJIN_02335, HFBJIN_18645, HFBJIN_01740, HFBJIN_01725, HFBJIN_10560, HFBJIN_14920, HFBJIN_23090, HFBJIN_26130